Pathway: One carbon pool by folate - Streptococcus dysgalactiae subsp. equisimilis ATCC 12394
KEGG pathway sdg00670
Organism: Streptococcus dysgalactiae subsp. equisimilis ATCC 12394 (Prokaryotes > Bacteria > Bacilli > Streptococcus)
Projected from a reference pathway through KEGG orthologs, so not all of it need apply to this organism.
Class: Metabolism > Metabolism of cofactors and vitamins

## C1-unit interconversion, prokaryotes (module M00140, complete in this genome)
Step 1: Tetrahydrofolate <=> 5,10-Methylenetetrahydrofolate. 5,10-Methylenetetrahydrofolate + Glycine + H2O <=> Tetrahydrofolate + L-Serine (R00945, EC 2.1.2.1). Catalysed by glycine hydroxymethyltransferase: glyA (SDE12394_05095).
Step 2: 5,10-Methylenetetrahydrofolate <=> 5,10-Methenyltetrahydrofolate. 5,10-Methylenetetrahydrofolate + NADP+ <=> 5,10-Methenyltetrahydrofolate + NADPH (R01220, EC 1.5.1.5). Catalysed by methylenetetrahydrofolate dehydrogenase (NADP+) / methenyltetrahydrofolate cyclohydrolase: SDE12394_07755.
Step 3: 5,10-Methenyltetrahydrofolate <=> 10-Formyltetrahydrofolate. 5,10-Methenyltetrahydrofolate + H2O <=> 10-Formyltetrahydrofolate + H+ (R01655, EC 3.5.4.9). Catalysed by methylenetetrahydrofolate dehydrogenase (NADP+) / methenyltetrahydrofolate cyclohydrolase: SDE12394_07755; methenyltetrahydrofolate cyclohydrolase: SDE12394_10385.
Step 4: 10-Formyltetrahydrofolate <=> Tetrahydrofolate. Tetrahydrofolate + Formate + ATP <=> ADP + Orthophosphate + 10-Formyltetrahydrofolate (R00943, EC 6.3.4.3). Catalysed by formate--tetrahydrofolate ligase: SDE12394_10390, SDE12394_05780.

## Further reactions
  5,10-Methylenetetrahydrofolate <=> Dihydrofolate. dUMP + 5,10-Methylenetetrahydrofolate <=> Dihydrofolate + dTMP (R02101, EC 2.1.1.45). Catalysed by thymidylate synthase: thyA (SDE12394_04520).
  Dihydrofolate <=> Tetrahydrofolate. Tetrahydrofolate + NAD+ <=> Dihydrofolate + NADH + H+ (R00936, EC 1.5.1.3). Catalysed by dihydrofolate reductase: SDE12394_04525.
  Dihydrofolate <=> Tetrahydrofolate. Tetrahydrofolate + NADP+ <=> Dihydrofolate + NADPH + H+ (R00939, EC 1.5.1.3). Catalysed by dihydrofolate reductase: SDE12394_04525.
  Folinic acid => 5,10-Methenyltetrahydrofolate. ATP + Folinic acid + H+ <=> ADP + Orthophosphate + 5,10-Methenyltetrahydrofolate (R02301, EC 6.3.3.2). Catalysed by glutamate formiminotransferase / 5-formyltetrahydrofolate cyclo-ligase: SDE12394_10380; 5-formyltetrahydrofolate cyclo-ligase: SDE12394_09880.
  5-Formiminotetrahydrofolate <=> Tetrahydrofolate. 5-Formiminotetrahydrofolate + L-Glutamate <=> Tetrahydrofolate + N-Formimino-L-glutamate (R02287, EC 2.1.2.5). Catalysed by glutamate formiminotransferase / 5-formyltetrahydrofolate cyclo-ligase: SDE12394_10380.
  5,10-Methenyltetrahydrofolate => Tetrahydrofolate. 5'-Phosphoribosylglycinamide + 5,10-Methenyltetrahydrofolate + H2O <=> 5'-Phosphoribosyl-N-formylglycinamide + Tetrahydrofolate (R04326, EC 2.1.2.2). Catalysed by phosphoribosylglycinamide formyltransferase 1: purN (SDE12394_00140).
  Folinic acid => Tetrahydrofolate. Folinic acid + L-Glutamate <=> Tetrahydrofolate + N-Formyl-L-glutamate (R03189, EC 2.1.2.5). Catalysed by glutamate formiminotransferase / 5-formyltetrahydrofolate cyclo-ligase: SDE12394_10380.
  10-Formyltetrahydrofolate => Tetrahydrofolate. L-Methionyl-tRNA + 10-Formyltetrahydrofolate <=> Tetrahydrofolate + N-Formylmethionyl-tRNA (R03940, EC 2.1.2.9). Catalysed by methionyl-tRNA formyltransferase: fmt (SDE12394_08475).
  10-Formyltetrahydrofolate <=> Tetrahydrofolate. 10-Formyltetrahydrofolate + 5'-Phosphoribosylglycinamide <=> Tetrahydrofolate + 5'-Phosphoribosyl-N-formylglycinamide (R04325, EC 2.1.2.2). Catalysed by phosphoribosylglycinamide formyltransferase 1: purN.
  10-Formyltetrahydrofolate <=> Tetrahydrofolate. 10-Formyltetrahydrofolate + 1-(5'-Phosphoribosyl)-5-amino-4-imidazolecarboxamide <=> Tetrahydrofolate + 1-(5'-Phosphoribosyl)-5-formamido-4-imidazolecarboxamide (R04560, EC 2.1.2.3). Catalysed by phosphoribosylaminoimidazolecarboxamide formyltransferase / IMP cyclohydrolase: purH (SDE12394_00150).
  Folate => Tetrahydrofolate. Tetrahydrofolate + 2 NAD+ <=> Folate + 2 NADH + 2 H+ (R00937, EC 1.5.1.3). Catalysed by dihydrofolate reductase: SDE12394_04525.
  Folate => Tetrahydrofolate. Tetrahydrofolate + 2 NADP+ <=> Folate + 2 NADPH + 2 H+ (R00940, EC 1.5.1.3). Catalysed by dihydrofolate reductase: SDE12394_04525.
  Folate <=> Dihydrofolate. Dihydrofolate + NAD+ <=> Folate + NADH + H+ (R02235, EC 1.5.1.3). Catalysed by dihydrofolate reductase: SDE12394_04525.
  Folate <=> Dihydrofolate. Dihydrofolate + NADP+ <=> Folate + NADPH + H+ (R02236, EC 1.5.1.3). Catalysed by dihydrofolate reductase: SDE12394_04525.

## Modules complete in this genome
  C1-unit interconversion, prokaryotes (M00140)
